BiGGr 562_13958: Exchange and demand reactions
Organism: Escherichia coli (genome 562.13958)
337 reactions.

Boundary reactions, extracellular space, both ways: hydrogenphosphate; carbon dioxide; iron(3+); hydron; manganese(2+); iron(2+); D-glucopyranose; zinc(2+); magnesium(2+); cob(I)alamin(1-); calcium(2+); nickel(2+); copper(2+); selenate; cobalt(2+); water; molybdate; sulfate; ammonium; potassium(1+); sodium(1+); chloride; dioxygen; tungstate; selenite(2-).
Boundary reactions, extracellular space, leaves the system: L-methionine; L-methionine (S)-S-oxide; N-acetyl-D-glucosamine; cellobiose; (R)-carnitine; hypoxanthine; L-isoleucine zwitterion; choline; (S)-lactate; L-leucine zwitterion; D-gluconate; nitrate; L-ornithinium(1+); L-glutamine; L-proline; glycerol; D-mannopyranose; adenine; gamma-aminobutyric acid; acetate; 2-oxoglutarate(2-); L-alanine; L-argininium(1+); L-aspartate(1-); pyruvate; succinate(2-); thymidine; D-ribofuranose; L-tyrosine; cytidine; 2'-deoxycytidine; fumarate(2-); D-glucitol; L-glutamate(1-); guanine; biotinate; 1,4-butanediammonium; spermidine(3+); thymine; xanthosine; 1-(5-hydroxy-2-oxo-2,3-dihydroimidazol-4-yl)urea; uracil; L-valine zwitterion; 7H-xanthine; 2'-deoxyguanosine; aldehydo-L-arabinose; beta-D-fructofuranose; alpha-D-galactose; D-xylopyranose; 2'-deoxyuridine; formate; glycine; dihydrogen; L-lysinium(1+); L-serine; thiamine(1+); L-tryptophan zwitterion; 2'-deoxyinosine; FMN; glutathione disulfide(2-); trimethylamine N-oxide; acetaldehyde; melibiose; sucrose; alpha,alpha-trehalose; palmitoleate; (R)-lactate; myristoleate; hydrogen sulfide; glutathionate(1-); meso-2,6-diaminopimelic acid dizwitterion; N-acetyl-beta-neuraminate; adenosine 5'-monophosphate(2-); dihydroxyacetone; alpha-L-fucose; D-Methionine; L-tartrate(2-); taurine; Maltopentaose; D-glyceraldehyde; D-glucopyranuronate; NMN(-); carbamimidic acid; beta-D-fructofuranose 6-phosphate(2-); L-rhamnopyranose; tetradecanoate; glycolate; D-glucopyranose 6-phosphate(2-); 2-dehydro-3-deoxy-D-gluconate; S-methyl-L-methionine; galactarate(2-); L-idonate; 3H-indole; trans-3-coumarate; acetoacetate; N-acetyl-D-mannosamine; aldehydo-D-galacturonate; adenosine; inosine; sn-glycerol 3-phosphate(2-); butyrate; lactose; octadecanoate; nicotinate; 2'-deoxyadenosine; D-serine; alpha-D-glucosamine 6-phosphate(1-); cadaverine(2+); oleate; cyanate; D-galactonate; glycine betaine; sulfite; L-ascorbic acid; beta-alanine; agmatinium(2+); myo-inositol hexakisphosphate(12-); hydrogenphosphite; hexanoate; L-lyxopyranose; N-Acetylmuramate; decanoate; aldehydo-D-allose; octanoate; 4-(trimethylammonio)butanoate; L-xylulose; GDP(3-); GTP(4-); trimethylammonium; D-fructofuranuronate; Maltotriose; cobinamide; Aerobactin; Coprogen; methane; cobamamide; propionate; nitric oxide; Flavin adenine dinucleotide oxidized; methanol; Fe(III)dicitrate; Fe(III)hydroxamate; Ferrichrome; Fe-enterobactin; Generic ferrioxamine-Fe-III; 3'-AMP(2-); guanosine 3'-monophosphate(2-); 3'-UMP(2-); D-glycerate; (enterobacterial common antigen)x4 core oligosaccharide lipid A.
Boundary reactions, extracellular space, leaves the system: (R)-malate(2-); mercury(2+); ferroheme b(2-); methanesulfonate; 2',3'-cyclic AMP(1-); 2',3'-cyclic GMP(1-); 2',3'-cyclic UMP(1-); sulfonatoacetate; butane-1-sulfonate; ethanesulfonate; tyraminium; IMP(2-); Fe(III)hydoxamate, unloaded; 2,3-diaminopropionate; cadmium(2+); enterobactin; Ferrichrome minus Fe(III); L-cysteinylglycine zwitterion; N,N'-diacetylchitobiose; guanosine 5'-monophosphate(2-); hydrogen peroxide; uridine 5'-monophosphate(2-); pyridoxaminium(1+); fructosyllysine(1+); Phosphoethanolamine KDO(2)-lipid (A); Hepta-acylated core oligosaccharide lipid A (E. coli); ethanolaminium(1+); hexadecanoate; D-glucarate(2-); D-alanine; D-mannitol; maltose; (R)-pantothenate; L-asparagine; citrate(3-); (S)-malate(2-); nitrite; 2-ammonio-2-deoxy-D-glucopyranose; myo-inositol; L-phenylalanine zwitterion; L-threonine zwitterion; uridine; dodecanoate; D-ribofuranose 5-phosphate(2-); glycerol 2-phosphate(2-); Hepta-acylated KDO(2)-lipid (A); cytidine 5'-monophosphate(2-); Maltohexaose; cytosine; ethanol; glycerophosphatidylethanolamine; phenylacetaldehyde; L-histidine zwitterion; dimethyl sulfoxide; (S)-propane-1,2-diol; 3-phenylpropionate; N-acetyl-alpha-D-glucosamine 1-phosphate(2-); galactitol; 1-phosphonato-alpha-D-glucuronate(3-); O-phosphonato-L-threonine(2-); formaldehyde; pyridoxine; N-acetyl-alpha-D-galactosamine; sulfur dioxide; dimethyl sulfide; N-acetyl-alpha-D-galactosamine 1-phosphate(2-); hydrogen cyanide; O(4)-phosphonatotyrosine(2-); UDP-N-acetyl-alpha-D-glucosamine(2-); UDP-N-acetyl-alpha-D-galactosamine(2-); UDP-alpha-D-glucose(2-); UDP-alpha-D-galactose(2-); UDP-alpha-D-glucuronate(3-); 1,4-alpha-D-glucan; O-phosphonato-L-serine(2-); 5'-xanthylate(2-); 2'-deoxyadenosine 5'-monophosphate(2-); 2'-deoxyinosine 5'-phosphate(2-); isethionate; arsenite(3-); thiocyanate; Ferric 2,3-dihydroxybenzoylserine; Ferroxamine minus Fe(3); choline alfoscerate; sn-glycero-3-phosphoglycerol(1-); 1-(sn-glycero-3-O-phosphonato)-1D-myo-inositol; sn-glycero-3-phosphoserine(1-); 2-phenylethanaminium; 3,4-dihydroxyphenylacetaldehyde; L-cysteine zwitterion; guanosine; orotate; 2-(alpha-D-mannosyl)-D-glycerate; L-methionine (R)-S-oxide; 2'-deoxyguanosine 5'-monophosphate(2-); (4-hydroxyphenyl)acetaldehyde; 3-(3-hydroxyphenyl)propanoate; alpha-D-mannose 6-phosphate(2-); Thiosulfate; dinitrogen oxide; Maltotetraose; D-alanyl-D-alanine zwitterion; dTMP(2-); (R)-lipoic acid; pyridoxal; D-glucopyranose 1-phosphate(2-); L-prolinylglycine zwitterion; beta-D-galactose; dUMP(2-); (R)-propane-1,2-diol; superoxide; alpha-D-galactose 1-phosphate(2-); 2'-deoxycytosine 5'-monophosphate(2-); 2',3'-cyclic CMP(1-); 3'-CMP(2-); 7H-purine-2,6,8-triol; shikimate; Coprogen unloaded (no Fe(III)); silver(1+); D-cysteine zwitterion; O-acetyl-L-serine; copper(1+); aerobactinate(3-); dopaminium(1+); D-tartrate(2-); L-galactonate; L-homoserine; (S)-carnitine; L-alanine-D-glutamate-meso-2,6-diaminoheptanedioate-D-alanine; 5-dehydro-D-gluconate; L-alanine-D-glutamate-meso-2,6-diaminoheptanedioate; psicosyllysine(1+); N-Acetyl-D-glucosamine(anhydrous)N-Acetylmuramic acid; propanal; L-alanyl-D-glutamate(1-); S-methyl-5-thio-D-ribofuranose; L-alanyl-L-glutamate(1-); tetracycline zwitterion; minocycline zwitterion; hydroquinone O-beta-D-glucopyranoside; D-xylonate; (2R,4S)-2-methyltetrahydrofuran-2,3,3,4-tetrol; doxorubicin; 3-sulfopropanediol(1-); caesium(1+); Fusidic acid; methylphosphonate(1-); chloramphenicol; novobiocin; 2-deoxy-D-glucopyranose.
Boundary reactions, extracellular space, leaves the system: 6-sulfo-alpha-D-quinovose(1-); N-(4-aminobenzoyl)-L-glutamate; rifampicin; 1-O-methyl-Beta-D-glucuronate; (-)-quinic acid; 3-hydroxypropionate.
Boundary reactions, cytosol, leaves the system: S-adenosyl-4-methylthio-2-oxobutanoate; 5-deoxy-D-ribose; oxamate; ammonioacetaldehyde; p-cresol; (2R,4S)-2-methyltetrahydrofuran-2,3,3,4-tetrol.